Nucleotide Metabolism in an organism or community that the file does not name
Subsystem of SRR9274896.asm1 (Gibbons-Lab/2021_microbiome_course_data), a genome-scale metabolic model of an organism or community that the file does not name. It holds 45 reactions and 16 genes.
The model file names no subsystems; reactions are grouped by the subsystem or pathway that their identifiers have in BiGG, VMH, KEGG or MetaCyc, so a group may be only a fragment of its pathway.

1. Adenylate kinase (Inorganic triphosphate) (ADK2), EC 2.7.4.3
   AMP + Inorganic triphosphate <-> ADP + Diphosphate  (cytosol)
   Genes: k141_250_14

2. Adenylate kinase (Inorganic triphosphate) (ADK2_1)
   AMP + Inorganic triphosphate <-> ADP + Diphosphate  (cytosol)
   Genes: k141_250_14

3. NCAIR synthetase and NCAIR mutase (AIRC4)
   5-amino-1-(5-phospho-D-ribosyl)imidazole + ATP + Bicarbonate -> 5-amino-1-(5-phospho-D-ribosyl)imidazole-4-carboxylate + ADP + H+ + Phosphate  (cytosol)
   Genes: k141_1310_4

4. Aspartate carbamoyltransferase (ASPCT_2)
   L-Aspartate + Carbamoyl phosphate -> N-Carbamoyl-L-aspartate + H+ + Phosphate  (cytosol)
   Genes: k141_1099_3

5. ATP pyridoxal 5'-phosphotransferase (ATPX5P)
   ATP + Pyridoxamine -> ADP + Pyridoxamine 5'-phosphate + H+  (cytosol)
   Genes: k141_609_12

6. DTTP cytidine 5'-phosphotransferase (CDDTPP)
   Cytidine + DTTP <-> CMP + DTDP + H+  (cytosol)
   Genes: k141_598_2

7. CMP deaminase (CMPDAi), EC 3.5.4.12
   CMP + H2O + H+ -> Ammonium + UMP  (cytosol)
   Genes: k141_472_4

8. Cytidine kinase (ATP) (CYTDK1_1)
   ATP + Cytidine -> ADP + CMP + H+  (cytosol)
   Genes: k141_598_2

9. Cytidine kinase (GTP) (CYTDK2_1)
   Cytidine + GTP -> CMP + GDP + H+  (cytosol)
   Genes: k141_598_2

10. Cytidylate kinase (dCMP,dGTP) (CYTK11_1)
   Cytidine + DGTP <-> CMP + DGDP + H+  (cytosol)
   Genes: k141_598_2

11. DATP cytidine 5'-phosphotransferase (DACTPP)
   Cytidine + DATP -> CMP + DADP + H+  (cytosol)
   Genes: k141_598_2

12. DATP uridine 5'-phosphotransferase (DAUPP)
   DATP + Uridine -> DADP + UMP + H+  (cytosol)
   Genes: k141_598_2

13. DCTP cytidine 5'-phosphotransferase (DCPP)
   Cytidine + DCTP -> CMP + DCDP + H+  (cytosol)
   Genes: k141_598_2

14. DGTP uridine 5'-phosphotransferase (DGUPP)
   DGTP + Uridine -> DGDP + UMP + H+  (cytosol)
   Genes: k141_598_2

15. Dihydoorotic acid dehydrogenase NAD (DHORD6)
   (S)-Dihydroorotate + NAD+ -> H+ + NADH + Orotate  (cytosol)
   Genes: k141_995_1 and k141_995_2

16. DTTP uridine 5'-phosphotransferase (DTUPP)
   DTTP + Uridine -> DTDP + UMP + H+  (cytosol)
   Genes: k141_598_2

17. DUTP cytidine 5'-phosphotransferase (DUCYTP)
   Cytidine + DUTP -> CMP + DUDP + H+  (cytosol)
   Genes: k141_598_2

18. DUTP diphosphatase (DUTPDP_1)
   DUTP + H2O -> DUMP + Diphosphate + H+  (cytosol)
   Genes: k141_38_2

19. 5'-nucleotidase (dUMP) (NTD1_1)
   DUMP + H2O -> Deoxyuridine + Phosphate  (cytosol)
   Genes: k141_127_6 or k141_272_10

20. Deoxyuridine kinase (ATP:Deoxyuridine) (DURIK1_1)
   ATP + Deoxyuridine -> ADP + DUMP + H+  (cytosol)
   Genes: k141_127_6

21. Deoxyuridine phosphorylase (DURIPP_1)
   Deoxyuridine + Phosphate <-> 2-Deoxy-D-ribose 1-phosphate + Uracil  (cytosol)
   Genes: k141_1252_4

22. Purine-nucleoside phosphorylase (Deoxyadenosine) (PUNP2_1)
   Deoxyadenosine + Phosphate <-> 2-Deoxy-D-ribose 1-phosphate + Adenine  (cytosol)
   Genes: k141_1252_4

23. Purine-nucleoside phosphorylase (Deoxyguanosine) (PUNP4_1)
   Deoxyguanosine + Phosphate <-> 2-Deoxy-D-ribose 1-phosphate + Guanine  (cytosol)
   Genes: k141_1252_4

24. Purine-nucleoside phosphorylase (Deoxyinosine) (PUNP6_1)
   Deoxyinosine + Phosphate <-> 2-Deoxy-D-ribose 1-phosphate + Hypoxanthine  (cytosol)
   Genes: k141_1252_4

25. Purine-nucleoside phosphorylase (Inosine) (PUNP5_1)
   Inosine + Phosphate <-> Hypoxanthine + Alpha-D-Ribose 1-phosphate  (cytosol)
   Genes: k141_1252_4

26. Purine-nucleoside phosphorylase (Adenosine) (PUNP1_1)
   Adenosine + Phosphate <-> Adenine + Alpha-D-Ribose 1-phosphate  (cytosol)
   Genes: k141_1252_4

27. Purine-nucleoside phosphorylase (Xanthosine) (PUNP7_1)
   Phosphate + Xanthosine <-> Alpha-D-Ribose 1-phosphate + Xanthine  (cytosol)
   Genes: k141_1252_4

28. DUTP uridine 5'-phosphotransferase (DUUPP)
   DUTP + Uridine -> DUDP + UMP + H+  (cytosol)
   Genes: k141_598_2

29. Glutamyl-tRNA synthetase (GLUTRS_3)
   ATP + L-Glutamate + TRNA (Glu) -> AMP + L-Glutamyl-tRNA(Glu) + Diphosphate  (cytosol)
   Genes: k141_1368_3

30. 5-Methylcytosine aminohydrolase (MCSNAH), EC 3.5.4.1
   5-Methylcytosine + H2O + H+ -> Ammonium + Thymine  (cytosol)
   Genes: k141_696_1

31. Nucleoside triphosphate pyrophosphorylase (ditp) (NTPP10_1)
   DITP(4-) + H2O -> DIMP C10H12N4O7P + Diphosphate + H+  (cytosol)
   Genes: k141_368_8

32. Nucleoside triphosphate pyrophosphorylase (xtp) (NTPP11_1)
   H2O + XTP -> Diphosphate + Xanthosine 5'-phosphate + H+  (cytosol)
   Genes: k141_368_8

33. Nucleoside triphosphate pyrophosphorylase (dgtp) (NTPP1_1)
   DGTP + H2O -> DGMP + Diphosphate + H+  (cytosol)
   Genes: k141_368_8

34. Nucleoside triphosphate pyrophosphorylase (gtp) (NTPP2_1)
   GTP + H2O -> GMP + Diphosphate + H+  (cytosol)
   Genes: k141_368_8

35. Nucleoside triphosphate pyrophosphorylase (utp) (NTPP8_1)
   H2O + UTP -> Diphosphate + UMP + H+  (cytosol)
   Genes: k141_368_8

36. Nucleoside triphosphate pyrophosphorylase (itp) (NTPP9_1)
   H2O + ITP -> IMP + Diphosphate + H+  (cytosol)
   Genes: k141_368_8

37. Purine-nucleoside phosphorylase (Guanosine) (PUNP3_1)
   Guanosine + Phosphate -> Guanine + Alpha-D-Ribose 1-phosphate  (cytosol)
   Genes: k141_1252_4

38. Thymidine kinase (ATP:thymidine) (TMDK1_1)
   ATP + Thymidine -> ADP + DTMP + H+  (cytosol)
   Genes: k141_127_6

39. UTP cytidine 5'-phosphotransferase (UCPP)
   Cytidine + UTP -> CMP + UDP + H+  (cytosol)
   Genes: k141_598_2

40. DCTP uridine 5'-phosphotransferase (UDCTPP)
   DCTP + Uridine -> DCDP + UMP + H+  (cytosol)
   Genes: k141_598_2

41. UTP uridine 5'-phosphotransferase (UDUPP)
   Uridine + UTP -> UDP + UMP + H+  (cytosol)
   Genes: k141_598_2

42. Uridine kinase (ATP:Uridine) (URIK1_1)
   ATP + Uridine -> ADP + UMP + H+  (cytosol)
   Genes: k141_598_2

43. Uridine kinase (GTP:Uridine) (URIK2_1)
   GTP + Uridine -> GDP + UMP + H+  (cytosol)
   Genes: k141_598_2

44. Uridine kinase (ITP:Uridine) (URIK3_1)
   ITP + Uridine -> IDP + UMP + H+  (cytosol)
   Genes: k141_598_2

45. ITP cytidine 5'-phosphotransferase (UUPP)
   Cytidine + ITP -> CMP + IDP + H+  (cytosol)
   Genes: k141_896_3

Genes: k141_250_14, k141_1310_4, k141_1099_3, k141_609_12, k141_598_2, k141_472_4, k141_995_1, k141_995_2, k141_127_6, k141_1252_4, k141_38_2, k141_1368_3, k141_696_1, k141_272_10, k141_368_8, k141_896_3